AGORA 1.03 Eubacterium ventriosum ATCC 27560: Arginine and proline metabolism
Organism: Eubacterium ventriosum ATCC 27560
12 reactions and 13 genes.

1. acetylornithine transaminase (ACOTA), EC 2.6.1.11
   N(2)-acetyl-L-ornithine + 2-Oxoglutarate <-> 2-acetamido-5-oxopentanoate + L-glutamate(1-)  (cytosol)
   Genes: 411463.4.peg.656

2. glutamate 5-kinase (GLU5K), EC 2.7.2.11
   ATP + L-glutamate(1-) -> ADP + L-Glutamate 5-phosphate  (cytosol)
   Genes: 411463.4.peg.100

3. Glutamate-5-semialdehyde dehydrogenase, reversible (G5SDr)
   L-Glutamate 5-phosphate + H+ + NADPH <-> L-Glutamate 5-semialdehyde + NADP+ + phosphate  (cytosol)
   Genes: 411463.4.peg.99

4. ornithine transacetylase (ORNTAC), EC 2.3.1.35
   N(2)-acetyl-L-ornithine + L-glutamate(1-) <-> N-acetyl-L-glutamate(2-) + Ornithine  (cytosol)
   Genes: 411463.4.peg.653

5. acetylglutamate kinase (ACGK), EC 2.7.2.8
   N-acetyl-L-glutamate(2-) + ATP -> N-acetyl-L-gamma-glutamyl phosphate(3-) + ADP  (cytosol)
   Genes: 411463.4.peg.655

6. arginine decarboxylase (ARGDC), EC 4.1.1.19
   L-argininium(1+) + H+ -> agmatinium(2+) + CO2  (cytosol)
   Genes: 411463.4.peg.1456

7. Carbamate kinase (CBMK)
   ATP + CO2 + Ammonium -> ADP + Carbamoyl phosphate + 2 H+  (cytosol)
   Genes: 411463.4.peg.1953

8. N-acetylornithine carbamoyltransferase (ACOCT)
   N(2)-acetyl-L-ornithine + Carbamoyl phosphate -> N-Acetyl-L-citrulline + phosphate  (cytosol)
   Genes: 411463.4.peg.1702

9. L-Erythro-4-Hydroxyglutamate:2-Oxoglutarate Aminotransferase (EHGLAT), EC 2.6.1.23
   2-Oxoglutarate + erythro-4-hydroxy-L-glutamate(1-) -> 4-hydroxy-2-oxoglutarate(2-) + L-glutamate(1-)  (cytosol)
   Genes: 411463.4.peg.2113 or 411463.4.peg.2435

10. methylthioadenosine nucleosidase (MTAN), EC 3.2.2.16, 3.2.2.9
   5-Methylthioadenosine + H2O -> 5-Methylthio-D-ribose + Adenine  (cytosol)
   Genes: 411463.4.peg.1216 or 411463.4.peg.21

11. L-ProlineNADP+ 5-oxidoreductase (P5CRyr)
   NADP+ + L-proline <-> 1-Pyrroline-5-carboxylate + 2 H+ + NADPH  (cytosol)
   Genes: 411463.4.peg.1889

12. L-ProlineNAD+ 5-Oxidoreductase (PRO1x), EC 1.5.1.2, 1.5.99.8
   NAD+ + L-proline -> 1-Pyrroline-5-carboxylate + 2 H+ + NADH  (cytosol)
   Genes: 411463.4.peg.1889

Genes: 411463.4.peg.655, 411463.4.peg.1702, 411463.4.peg.656, 411463.4.peg.1456, 411463.4.peg.1953, 411463.4.peg.2113, 411463.4.peg.2435, 411463.4.peg.99, 411463.4.peg.100, 411463.4.peg.1216, 411463.4.peg.21, 411463.4.peg.653, 411463.4.peg.1889